superpathway of 5-aminoimidazole ribonucleotide biosynthesis in Pseudomonas putida KT2440
Subsystem of RA11 (SystemsBioinformatics/pub-data), a genome-scale metabolic model of Pseudomonas putida KT2440. It holds 5 reactions and 5 genes.

1. phosphoribosylaminemdashglycine ligase;phosphoribosylglycinamidine synthetase;phosphoribosylglycinamide ligase (GLYRIBONUCSYN-RXN), EC 6.3.4.13
   5-phospho-beta-D-ribosylamine + ATP + glycine → N1-(5-phospho-beta-D-ribosyl)glycinamide + ADP + H+ + phosphate  (system)
   Genes: PP_4823

2. phosphoribosylglycinamide formyltransferase (GARTRANSFORMYL2-RXN)
   N1-(5-phospho-beta-D-ribosyl)glycinamide + ATP + formate → N2-formyl-N1-(5-phospho-beta-D-ribosyl)glycinamide + ADP + H+ + phosphate  (system)
   Genes: PP_1457

3. phosphoribosylformylglycinamidine synthase;phosphoribosylformylglycinamide synthetase;phosphoribosylformylglycinamidine synthetase (FGAMSYN-RXN), EC 6.3.5.3
   N2-formyl-N1-(5-phospho-beta-D-ribosyl)glycinamide + ATP + L-glutamine + H2O → 2-(formamido)-N1-(5-phospho-beta-D-ribosyl)acetamidine + ADP + L-glutamate + H+ + phosphate  (system)
   Genes: PP_1037

4. phosphoribosylformylglycinamide cyclo-ligase;phosphoribosylaminoimidazole synthetase;phosphoribosylformylglycinamidine cyclo-ligase (AIRS-RXN), EC 6.3.3.1
   2-(formamido)-N1-(5-phospho-beta-D-ribosyl)acetamidine + ATP → 5-amino-1-(5-phospho-beta-D-ribosyl)imidazole + ADP + H+ + phosphate  (system)
   Genes: PP_1665

5. phosphoribosylpyrophosphate amidotransferase;amidophosphoribosyltransferase (PRPPAMIDOTRANS-RXN), EC 2.4.2.14
   5-phospho-beta-D-ribosylamine + L-glutamate + diphosphate ⇌ L-glutamine + 5-phospho-alpha-D-ribose 1-diphosphate + H2O  (system)
   Genes: PP_2000

Genes: PP_1457, PP_1037, PP_4823, PP_1665, PP_2000